Aromatic Compound degradation in an organism or community that the file does not name
Subsystem of SRR9220135.asm1 (Gibbons-Lab/2021_microbiome_course_data), a genome-scale metabolic model of an organism or community that the file does not name. It holds 8 reactions and 7 genes.
The model file names no subsystems; reactions are grouped by the subsystem or pathway that their identifiers have in BiGG, VMH, KEGG or MetaCyc, so a group may be only a fragment of its pathway.

- Benzyl alcohol + NAD+ <-> Benzaldehyde + H+ + NADH in the cytosol. Benzyl alcohol dehydrogenase (EC 1.1.1.1, 1.1.1.21, 1.1.1.90), encoded by k141_153_32. KEGG R01487, R01763; MetaNetX MNXR96362.
- Benzaldehyde + H2O + NAD+ <-> Benzoate + 2 H+ + NADH in the cytosol. Benzaldehyde dehydrogenase (EC 1.2.1.28, 1.2.1.29), encoded by k141_72_4. Rhea 11840, 11841; KEGG R01419, R01486; MetaNetX MNXR96365.
- Fumarate + Toluene <-> Benzylsuccinate in the cytosol. Benzylsuccinate synthase (EC 4.1.99.11), encoded by k141_113_15 and k141_113_16. Rhea 10416, 10417; KEGG R05598; MetaNetX MNXR96369.
- Benzylsuccinate + Succinyl-CoA <-> Benzylsuccinyl-CoA + Succinate in the cytosol. Benzylsuccinate CoA-transferase (EC 2.8.3.15), encoded by k141_174_5. Rhea 16469, 16470; KEGG R05588; MetaNetX MNXR96368.
- Benzylsuccinyl-CoA + FAD <-> FADH2 + E-Phenylitaconyl-CoA in the cytosol. Benzylsuccinyl-CoA dehydrogenase, no gene assigned. Rhea 20876, 20877; MetaNetX MNXR96367.
- H2O + E-Phenylitaconyl-CoA <-> (Hydroxymethylphenyl)succinyl-CoA in the cytosol. Phenylitaconyl-CoA hydratase (EC 4.2.1.-), encoded by k141_308_75. KEGG R05599; MetaNetX MNXR102822.
- (Hydroxymethylphenyl)succinyl-CoA + NAD+ <-> H+ + NADH + O-Succinylbenzoyl-CoA in the cytosol. 2-[hydroxy(phenyl)methyl]-succinyl-CoA dehydrogenase, encoded by k141_72_120. MetaNetX MNXR100668.
- 4-Hydroxybenzaldehyde + H2O + NAD+ <-> 4-Hydroxybenzoate + 2 H+ + NADH in the cytosol. 4-hydroxybenzaldehyde dehydrogenase (EC 1.2.1.28, 1.2.1.64), encoded by k141_72_4. Rhea 20305, 20306; KEGG R01293; MetaNetX MNXR105209.

Genes: k141_153_32, k141_72_4, k141_174_5, k141_113_15, k141_113_16, k141_72_120, k141_308_75